Glycerophospholipid metabolism in Anaerococcus tetradius
Subsystem of 33036.0 (lanl/friendlyNets), a genome-scale metabolic model of Anaerococcus tetradius. It holds 5 reactions and 2 genes.
The model file names no subsystems; reactions are grouped by the subsystem or pathway that their identifiers have in BiGG, VMH, KEGG or MetaCyc, so a group may be only a fragment of its pathway.

1. sn-Glycero-3-phosphocholine glycerophosphohydrolase (rxn00758_c0), EC 3.1.4.2, 3.1.4.46
   Glycerophosphocholine + H2O => Choline + H+ + Glycerol-3-phosphate  (cytosol)
   Genes: WP_060929966.1

2. sn-Glycerol-3-phosphate:NADP+ 2-oxidoreductase (rxn00612_c0), EC 1.1.1.94
   NADP + Glycerol-3-phosphate <=> NADPH + H+ + Glycerone-phosphate  (cytosol)
   Genes: WP_060929588.1

3. sn-Glycerol-3-phosphate:NAD+ 2-oxidoreductase (rxn00611_c0), EC 1.1.1.8, 1.1.1.94
   NAD + Glycerol-3-phosphate <=> NADH + H+ + Glycerone-phosphate  (cytosol)
   Genes: WP_060929588.1

4. CTP:sn-glycerol-3-phosphate cytidylyltransferase (rxn00621_c0), EC 2.7.7.39
   CTP + Glycerol-3-phosphate => PPi + CDPglycerol  (cytosol)

5. sn-Glycero-3-phosphoethanolamine glycerophosphohydrolase (rxn01073_c0), EC 3.1.4.2, 3.1.4.46
   H2O + Glycerophosphoethanolamine => Aminoethanol + H+ + Glycerol-3-phosphate  (cytosol)
   Genes: WP_060929966.1